1520827.0 (lanl/friendlyNets): Arginine and proline metabolism
Organism: Lachnospiraceae bacterium XBB1006
14 reactions and 20 genes.
The model file names no subsystems; reactions are grouped by the subsystem or pathway that their identifiers have in BiGG, VMH, KEGG or MetaCyc, so a group may be only a fragment of its pathway.

1. Acetyl-CoA:L-glutamate N-acetyltransferase (rxn00192_c0), EC 2.3.1.1
   Acetyl-CoA + L-Glutamate -> CoA + N-Acetyl-L-glutamate + H+  (cytosol)
   Genes: SFP99208.1 or SFQ38895.1 or SFQ50199.1 or SFQ29347.1 or SFQ38002.1 or SFQ29225.1 or SFQ50149.1 or SFQ29245.1

2. L-ornithine carboxy-lyase (putrescine-forming) (rxn00470_c0), EC 4.1.1.17
   Ornithine + H+ -> Putrescine + CO2  (cytosol)
   Genes: SFQ21790.1

3. carboxyspermidine:NADP+ oxidoreductase (rxn15947_c0), EC 1.5.1.-, 1.5.1.43
   NADPH + H+ + Putrescine + L-Aspartate4-semialdehyde -> H2O + NADP + (2S)-2-amino-5-[(3-aminopropyl)amino]pentanoate  (cytosol)

4. carboxyspermidine carboxy-lyase (spermidine-forming) (rxn15949_c0), EC 4.1.1.-, 4.1.1.96
   (2S)-2-amino-5-[(3-aminopropyl)amino]pentanoate + H+ -> CO2 + Spermidine  (cytosol)

5. L-Arginine iminohydrolase (rxn00395_c0), EC 3.5.3.6
   L-Arginine + H2O -> Citrulline + NH3  (cytosol)
   Genes: SFQ43234.1

6. L-arginine carboxy-lyase (agmatine-forming) (rxn00405_c0), EC 4.1.1.19
   L-Arginine + H+ -> Agmatine + CO2  (cytosol)
   Genes: SFQ21790.1

7. L-Proline:NADP+ 5-oxidoreductase (rxn00931_c0), EC 1.5.1.2
   NADP + L-Proline <-> 1-Pyrroline-5-carboxylate + NADPH + 2 H+  (cytosol)
   Genes: SFQ15712.1

8. L-Proline:NAD+ 5-oxidoreductase (rxn00929_c0), EC 1.5.1.2
   NAD + L-Proline <-> NADH + 2 H+ + 1-Pyrroline-5-carboxylate  (cytosol)
   Genes: SFQ15712.1

9. 4-Aminobutyraldehyde:NAD+ oxidoreductase (rxn01459_c0), EC 1.2.1.3
   4-Aminobutanal + H2O + NADP -> GABA + NADPH + 2 H+  (cytosol)
   Genes: SFQ25224.1

10. 4-aminobutanal:NAD+ 1-oxidoreductase (rxn01851_c0), EC 1.2.1.-, 1.2.1.19, 1.2.1.3
   H2O + NAD + 4-Aminobutanal -> NADH + 2 H+ + GABA  (cytosol)
   Genes: SFQ25224.1

11. 5-Aminopentanoate:lipoate oxidoreductase (cyclizing) (rxn02029_c0), EC 1.21.4.1, 1.4.1.12
   5-Aminopentanoate + Lipoate <-> D-Proline + Dihydrolipoate  (cytosol)
   Genes: SFQ13680.1 or SFP97188.1 or SFP97135.1 or SFQ13587.1 or SFQ13680.1 or SFP97188.1 or SFP97135.1 or SFQ13587.1 or SFQ13628.1 or SFP97151.1

12. proline racemase (rxn00933_c0), EC 5.1.1.4
   L-Proline <-> D-Proline  (cytosol)
   Genes: SFQ13847.1

13. Carbamoyl-phosphate:L-ornithine carbamoyltransferase (rxn01019_c0), EC 2.1.3.3
   Ornithine + Carbamoylphosphate -> Phosphate + H+ + Citrulline  (cytosol)
   Genes: SFQ43219.1

14. L-glutamate 5-semialdehyde dehydratase (spontaneous) (rxn02374_c0)
   L-Glutamate5-semialdehyde -> H2O + H+ + 1-Pyrroline-5-carboxylate  (cytosol)

Genes: SFP99208.1, SFQ38895.1, SFQ50199.1, SFQ29347.1, SFQ38002.1, SFQ29225.1, SFQ50149.1, SFQ29245.1, SFQ21790.1, SFQ43234.1, SFQ15712.1, SFQ25224.1, SFQ13680.1, SFP97188.1, SFP97135.1, SFQ13587.1, SFQ13628.1, SFP97151.1, SFQ43219.1, SFQ13847.1